Lactobacillus brevis DmCS_003 (Tjmoutinho/Lactobacillus): Ubiquinone and other terpenoid-quinone biosynthesis
Organism: Levilactobacillus brevis
9 reactions and 4 genes.
The model file names no subsystems; reactions are grouped by the subsystem or pathway that their identifiers have in BiGG, VMH, KEGG or MetaCyc, so a group may be only a fragment of its pathway.

1. L-Tyrosine:2-oxoglutarate aminotransferase (rxn00527_c), EC 2.6.1.1, 2.6.1.5, 2.6.1.57
   2-Oxoglutarate + L-Tyrosine ⇌ L-Glutamate + p-hydroxyphenylpyruvate  (cytosol)
   Genes: 1580__SBML_DOT2SBML_DOT__peg_._1561 or 1580__SBML_DOT2SBML_DOT__peg_._217

2. O-Succinylbenzoate:CoA ligase (AMP-forming) (rxn02831_c), EC 6.2.1.26
   ATP + CoA + Succinylbenzoate → PPi + AMP + H+ + Succinylbenzoyl-CoA  (cytosol)
   Genes: 1580__SBML_DOT2SBML_DOT__peg_._1230

3. 4-(2-carboxyphenyl)-4-oxobutanoyl-CoA dehydratase (cyclizing) (rxn05024_c), EC 4.1.3.36
   H+ + Succinylbenzoyl-CoA → H2O + 1,4-Dihydroxy-2-naphthoyl-CoA  (cytosol)
   Genes: 1580__SBML_DOT2SBML_DOT__peg_._1229

4. all-trans-octaprenyl-diphosphate:4-hydroxybenzoate 3-octaprenyltransferase (rxn03893_c), EC 2.5.1.-, 2.5.1.39
   4-Hydroxybenzoate + Farnesylfarnesylgeraniol → PPi + H+ + 3-Octaprenyl-4-hydroxybenzoate  (cytosol)

5. 3-octaprenyl-4-hydroxybenzoate carboxy-lyase (rxn03393_c), EC 4.1.1.-
   H+ + 3-Octaprenyl-4-hydroxybenzoate → CO2 + 2-Octaprenylphenol  (cytosol)

6. S-adenosyl-L-methionine:3-(all-trans-octaprenyl)benzene-1,2-diol 2-O-methyltransferase (rxn03395_c), EC 2.1.1.222
   S-Adenosyl-L-methionine + 2-Octaprenyl-6-hydroxyphenol → S-Adenosyl-homocysteine + H+ + 2-Octaprenyl-6-methoxyphenol  (cytosol)

7. rxn03397_c, EC 2.1.1.201
   S-Adenosyl-L-methionine + 2-Octaprenyl-6-methoxy-1,4-benzoquinone → S-Adenosyl-homocysteine + H+ + 2-Octaprenyl-3-methyl-6-methoxy-1,4-benzoquinone  (cytosol)

8. 2-Octaprenyl-3-methyl-6-methoxy-1,4-benzoquinone ,NADPH2:oxygen oxidoreductase (rxn04139_c), EC 1.14.13.-
   NADPH + O2 + H+ + 2-Octaprenyl-3-methyl-6-methoxy-1,4-benzoquinone → H2O + NADP + 2-Octaprenyl-3-methyl-5-hydroxy-6-methoxy-1,4-benzoquinone  (cytosol)

9. 3-demethylubiquinone-9 3-o-methyltransferase (rxn11946_c), EC 2.1.1.64
   S-Adenosyl-L-methionine + 2-Octaprenyl-3-methyl-5-hydroxy-6-methoxy-1,4-benzoquinone → S-Adenosyl-homocysteine + H+ + Ubiquinone-8  (cytosol)

Genes: 1580__SBML_DOT2SBML_DOT__peg_._1561, 1580__SBML_DOT2SBML_DOT__peg_._217, 1580__SBML_DOT2SBML_DOT__peg_._1229, 1580__SBML_DOT2SBML_DOT__peg_._1230